Alanine, aspartate and glutamate metabolism in Saccharomyces cerevisiae S288C
Subsystem of Model Exported from COBRA Toolbox (hongzhonglu/yeast_GEM_multi_omics_analysis), a genome-scale metabolic model of Saccharomyces cerevisiae S288C. It holds 16 reactions and 18 genes.

1. 1-pyrroline-5-carboxylate dehydrogenase
   1-pyrroline-5-carboxylate + 2 H2O + NAD => H+ + L-glutamate + NADH  (cytoplasm)
   Genes: PUT2
   Note: rxnDirection curated (PR #227)

2. aspartate transaminase
   L-glutamate + oxaloacetate => 2-oxoglutarate + L-aspartate  (cytoplasm)
   Genes: AAT1

3. L-alanine transaminase
   2-oxoglutarate + L-alanine <=> L-glutamate + pyruvate  (cytoplasm)
   Genes: ALT1

4. alanine glyoxylate aminotransferase
   glyoxylate + L-alanine => L-glycine + pyruvate  (cytoplasm)
   Genes: AGX1

5. aspartate transaminase
   2-oxoglutarate + L-aspartate <=> L-glutamate + oxaloacetate  (cytoplasm)
   Genes: AAT2

6. threo-3-hydroxy-L-aspartate ammonia-lyase
   Threo-3-hydroxy-L-aspartate <=> ammonium + oxaloacetate  (cytoplasm)
   Genes: SRY1
   Note: added after new annotation (PR #142)

7. aspartate transaminase
   2-oxoglutarate + L-aspartate <=> L-glutamate + oxaloacetate  (cytoplasm)
   Genes: AAT2

8. glutamate dehydrogenase (NAD)
   H2O + L-glutamate + NAD => 2-oxoglutarate + ammonium + H+ + NADH  (cytoplasm)
   Genes: GDH2

9. 4-aminobutyrate transaminase
   2-oxoglutarate + gamma-aminobutyrate => L-glutamate + succinic semialdehyde  (cytoplasm)
   Genes: UGA1

10. glutamine synthetase
   ammonium + ATP + L-glutamate => ADP + H+ + L-glutamine + phosphate  (cytoplasm)
   Genes: GLN1

11. asparagine synthase (glutamine-hydrolysing)
   ATP + H2O + L-aspartate + L-glutamine => AMP + diphosphate + H+ + L-asparagine + L-glutamate  (cytoplasm)
   Genes: ASN2 or ASN1

12. L-asparaginase
   H2O + L-asparagine => ammonium + L-aspartate  (cytoplasm)
   Genes: ASP1

13. glutamate synthase (NADH2)
   2-oxoglutarate + H+ + L-glutamine + NADH => 2 L-glutamate + NAD  (cytoplasm)
   Genes: GLT1

14. glutamine-fructose-6-phosphate transaminase
   D-fructose 6-phosphate + L-glutamine => alpha-D-glucosamine 6-phosphate + L-glutamate  (cytoplasm)
   Genes: YMR084W or GFA1
   Note: alternative MetaNetX ID MNXR124393 (PR #220)

15. succinate-semialdehyde dehydrogenase (NADP)
   H2O + NADP(+) + succinic semialdehyde => 2 H+ + NADPH + succinate  (cytoplasm)
   Genes: UGA2

16. glutamate dehydrogenase (NADP)
   2-oxoglutarate + ammonium + H+ + NADPH => H2O + L-glutamate + NADP(+)  (cytoplasm)
   Genes: GDH3 or GDH1

Genes: PUT2, UGA1, AGX1, ASN2, ASN1, AAT2, AAT1, GDH2, GDH3, GDH1, GLT1, GLN1, YMR084W, GFA1, ALT1, ASP1, UGA2, SRY1